One subsystem of Lactobacillus plantarum WCFS1 (Tjmoutinho/Lactobacillus), a genome-scale metabolic model of Lactiplantibacillus plantarum WCFS1: 7 reactions and 5 genes.
The model file names no subsystems; reactions are grouped by the subsystem or pathway that their identifiers have in BiGG, VMH, KEGG or MetaCyc, so a group may be only a fragment of its pathway.

- ATP + L-Lysine + UDP-N-acetylmuramoyl-L-alanyl-D-glutamate <=> ADP + Phosphate + H+ + UDP-N-acetylmuramoyl-L-alanyl-D-glutamyl-L-lysine in the cytosol. UDP-N-acetylmuramoyl-L-alanyl-D-glutamate:L-lysine gamma-ligase (ADP-forming) (EC 6.3.2.7), encoded by 220668_._9_._peg_._1322.
- H2O + Bactoprenyl diphosphate => Phosphate + 2 H+ + Undecaprenylphosphate in the cytosol. Undecaprenyl-diphosphate phosphohydrolase (EC 3.6.1.27), encoded by 220668_._9_._peg_._2837.
- Undecaprenylphosphate + UDPMurAc(oyl-L-Ala-D-gamma-Glu-L-Lys-D-Ala-D-Ala) <=> UMP + MurAc(oyl-L-Ala-D-gamma-Glu-L-Lys-D-Ala-D-Ala)-diphospho- undecaprenol in the cytosol. UDPMurAc(oyl-L-Ala-D-gamma-Glu-L-Lys-D-Ala-D-Ala):undecaprenyl-phosphate phospho-N-acetylmuramoyl-pentapeptide-transferase (EC 2.7.8.13), encoded by 220668_._9_._peg_._1858.
- Undecaprenylphosphate + UDP-N-acetylmuramoyl-L-alanyl-D-glutamyl-6-carboxy-L-lysyl-D-alanyl- D-alanine <=> UMP + Undecaprenyl-diphospho-N-acetylmuramoyl-L-alanyl-D-glutamyl-meso-2-6-diaminopimeloyl-D-alanyl-D-alanine in the cytosol. UDP-N-acetylmuramoyl-L-alanyl-gamma-D-glutamyl-meso-2,6-diaminopimeloyl-D-alanyl-D-alanine:undecaprenyl-phosphate phospho-N-acetylmuramoyl-pentapeptide-transferase (EC 2.7.8.13), encoded by 220668_._9_._peg_._1858.
- UDP-N-acetylglucosamine + Undecaprenyl-diphospho-N-acetylmuramoyl-L-alanyl-D-glutamyl-meso-2-6-diaminopimeloyl-D-alanyl-D-alanine <=> UDP + Undecaprenyl-diphospho-N-acetylmuramoyl--N-acetylglucosamine-L-ala-D-glu-meso-2-6-diaminopimeloyl-D-ala-D-ala in the cytosol. UDP-N-acetyl-D-glucosamine:undecaprenyl-diphospho-N-acetylmuramoyl-L-alanyl-gamma-D-glutamyl-meso-2,6-diaminopimeloyl-D-alanyl-D-alanine 4-beta-N-acetylglucosaminlytransferase (EC 2.4.1.227), encoded by 220668_._9_._peg_._1856.
- UDP-N-acetylglucosamine + MurAc(oyl-L-Ala-D-gamma-Glu-L-Lys-D-Ala-D-Ala)-diphospho- undecaprenol <=> UDP + Undecaprenyl-diphospho-N-acetylmuramoyl-(N-acetylglucosamine)-L-alanyl-gamma-D-glutamyl-L-lysyl-D-alanyl-D-alanine in the cytosol. UDP-N-acetyl-D-glucosamine:N-acetyl-alpha-D-muramyl(oyl-L-Ala-gamma-D-Glu-L-Lys-D-Ala-D-Ala)-diphosphoundecaprenol 4-beta-N-acetylglucosaminlytransferase (EC 2.4.1.227), encoded by 220668_._9_._peg_._1856.
- ATP + NH3 + Undecaprenyl-diphospho-N-acetylmuramoyl-(N-acetylglucosamine)-L-alanyl-gamma-D-glutamyl-L-lysyl-D-alanyl-D-alanine => ADP + Phosphate + H+ + Undecaprenyl-diphospho-N-acetylmuramoyl-(N-acetylglucosamine)-L-alanyl-D-isoglutaminyl-L-lysyl-D-alanyl-D-alanine in the cytosol. Undecaprenyl-diphospho-N-acetylmuramoyl-(N-acetylglucosamine)-L-alanyl-gamma-D-glutamyl-L-lysyl-D-alanyl-D-alanine:ammonia ligase (ADP-forming) (EC 6.3.5.-), encoded by 220668_._9_._peg_._1332.

Subsystem: Peptidoglycan biosynthesis